Histidine metabolism in an organism or community that the file does not name
Subsystem of capricolum_protein (tomstoten/bionetwork_project), a genome-scale metabolic model of an organism or community that the file does not name. It holds 9 reactions.
The model file names no subsystems; reactions are grouped by the subsystem or pathway that their identifiers have in BiGG, VMH, KEGG or MetaCyc, so a group may be only a fragment of its pathway.

1. Phosphoribosyladenosine Triphosphate:Pyrophosphate Phosphoribosyltransferase (rxn19213_c), EC 2.4.2.17
   ATP + PRPP → Phosphoribosyl-ATP + PPi + H+  (cytosol)

2. Phosphoribosyl-ATP pyrophosphohydrolase (rxn02834_c), EC 3.6.1.31
   H2O + Phosphoribosyl-ATP → Phosphoribosyl-AMP + PPi + 2 H+  (cytosol)

3. 1-(5-phospho-D-ribosyl)-AMP 1,6-hydrolase (rxn02835_c), EC 3.5.4.19
   Phosphoribosyl-AMP + H2O ⇌ phosphoribosylformiminoaicar-phosphate  (cytosol)

4. N-(5'-Phospho-D-Ribosylformimino)-5-Amino-1- (5''-Phospho-D-Ribosyl)-4-Imidazolecarboxamide Ketol-Isomerase (rxn03175_c), EC 5.3.1.16
   phosphoribosylformiminoaicar-phosphate ⇌ phosphoribulosylformimino-AICAR-phosphate  (cytosol)

5. Imidazole-glycerol-3-phosphate synthase (rxn03135_c), EC 2.4.2.-, 4.1.3.-, 4.3.2.10
   phosphoribulosylformimino-AICAR-phosphate + L-Glutamine → L-Glutamate + H+ + D-erythro-imidazol-glycerol-phosphate + AICAR  (cytosol)

6. 5-Amino-2-oxopentanoate:2-oxoglutarate aminotransferase (rxn02320_c), EC 2.6.1.9
   2-Oxoglutarate + L-histidinol-phosphate ⇌ imidazole acetol-phosphate + L-Glutamate  (cytosol)

7. D-erythro-1-(Imidazol-4-yl)glycerol 3-phosphate hydro-lyase (rxn02473_c), EC 4.2.1.19
   D-erythro-imidazol-glycerol-phosphate → imidazole acetol-phosphate + H2O  (cytosol)

8. L-Histidine Carboxy-Lyase (Histamine-Forming) (rxn00866_c), EC 4.1.1.22, 4.1.1.28
   H+ + L-Histidine → Histamine + CO2  (cytosol)

9. HISTIDPHOS-RXN (rxn30698_c), EC 3.1.3.15
   L-histidinol-phosphate + H2O → L-Histidinol + Phosphate  (cytosol)